Cardiolipin Biosynthesis CL(16:0/22:6(4Z,7Z,10Z,13Z,16Z,19Z)/22:5(7Z,10Z,13Z,16Z,19Z)/18:1(9Z)) (SMP0282610)

Organism: Mus musculus
Category: Metabolite Pathway / Metabolic

Description
Cardiolipin (CL) is an important component of the inner mitochondrial membrane where it constitutes about 20% of the total lipid composition. It is essential for the optimal function of numerous enzymes that are involved in mitochondrial energy metabolism (Wikipedia). Cardiolipin biosynthesis occurs mainly in the mitochondria, but there also exists an alternative synthesis route for CDP-diacylglycerol that takes place in the endoplasmic reticulum. This second route may supplement this pathway. All membrane-localized enzymes are coloured dark green in the image. First, dihydroxyacetone phosphate (or glycerone phosphate) from glycolysis is used by the cytosolic enzyme glycerol-3-phosphate dehydrogenase [NAD(+)] to synthesize sn-glycerol 3-phosphate. Second, the mitochondrial outer membrane enzyme glycerol-3-phosphate acyltransferase esterifies an acyl-group to the sn-1 position of sn-glycerol 3-phosphate to form 1-acyl-sn-glycerol 3-phosphate (lysophosphatidic acid or LPA). Third, the enzyme 1-acyl-sn-glycerol-3-phosphate acyltransferase converts LPA into phosphatidic acid (PA or 1,2-diacyl-sn-glycerol 3-phosphate) by esterifying an acyl-group to the sn-2 position of the glycerol backbone. PA is then transferred to the inner mitochondrial membrane to continue cardiolipin synthesis. Fourth, magnesium-dependent phosphatidate cytidylyltransferase catalyzes the conversion of PA into CDP-diacylglycerol. Fifth, CDP-diacylglycerol--glycerol-3-phosphate 3-phosphatidyltransferase synthesizes phosphatidylglycerophosphate (PGP). Sixth, phosphatidylglycerophosphatase and protein-tyrosine phosphatase dephosphorylates PGP to form phosphatidylglycerol (PG). Last, cardiolipin synthase catalyzes the synthesis of cardiolipin by transferring a phosphatidyl group from a second CDP-diacylglycerol to PG. It requires a divalent metal cation cofactor.

Proteins
Glycerol-3-phosphate dehydrogenase [NAD(+)], cytoplasmic (Gpd1, P13707); Glycerol-3-phosphate dehydrogenase [NAD(+)], cytoplasmic (Gpd1, Q5DTS5); 1-Acyl-sn-glycerol-3-phosphate acyltransferase epsilon (Agpat5, Q9D1E8); 1-acyl-sn-glycerol-3-phosphate acyltransferase epsilon (Agpat5, Q8CGN6); Phosphatidate cytidylyltransferase 2 (Cds2, Q99L43); Phosphatidate cytidylyltransferase 2 (Cds2, Q6NSU1); CDP-diacylglycerol--glycerol-3-phosphate 3-phosphatidyltransferase, mitochondrial (Pgs1, Q8BHF7); CDP-diacylglycerol--glycerol-3-phosphate 3-phosphatidyltransferase, mitochondrial (Pgs1, Q8R4R7); Phosphatidylglycerophosphatase and protein-tyrosine phosphatase 1 (Ptpmt1, Q66GT5); Phosphatidylglycerophosphatase and protein-tyrosine phosphatase 1 (Ptpmt1, Q9D622); Glycerol-3-phosphate acyltransferase; Cardiolipin synthase

Genes in the diagram
Gpam, Crls1

Metabolites
CDP-DG(16:0/22:6(4Z,7Z,10Z,13Z,16Z,19Z)); CDP-DG(22:5(7Z,10Z,13Z,16Z,19Z)/18:1(9Z)); Coenzyme A; Cytidine monophosphate; Cytidine triphosphate; Dihydroxyacetone phosphate; Docosahexaenoyl-CoA; Glycerol 3-phosphate; Hydrogen Ion; LysoPA(16:0/0:0); NAD; NADH; PA(16:0/22:6(4Z,7Z,10Z,13Z,16Z,19Z)); PG(16:0/16:0); PGP(16:0/22:6(4Z,7Z,10Z,13Z,16Z,19Z)); Phosphate; Pyrophosphate; Water

Reactions among these elements
1. Dihydroxyacetone phosphate + NADH => Glycerol 3-phosphate + NAD; enzyme: Glycerol-3-phosphate dehydrogenase [NAD(+)], cytoplasmic (Gpd1)
2. LysoPA(16:0/0:0) + Docosahexaenoyl-CoA => PA(16:0/22:6(4Z,7Z,10Z,13Z,16Z,19Z)) + Coenzyme A; enzyme: 1-Acyl-sn-glycerol-3-phosphate acyltransferase epsilon (Agpat5)
3. Cytidine triphosphate + PA(16:0/22:6(4Z,7Z,10Z,13Z,16Z,19Z)) => Pyrophosphate + CDP-DG(16:0/22:6(4Z,7Z,10Z,13Z,16Z,19Z)); enzyme: Phosphatidate cytidylyltransferase 2 (Cds2)
4. CDP-DG(16:0/22:6(4Z,7Z,10Z,13Z,16Z,19Z)) + Glycerol 3-phosphate => PGP(16:0/22:6(4Z,7Z,10Z,13Z,16Z,19Z)) + Cytidine monophosphate; enzyme: CDP-diacylglycerol--glycerol-3-phosphate 3-phosphatidyltransferase, mitochondrial (Pgs1)

References
PMID 3027100, PMID 3755721, PMID 3015943, PMID 1721057, PMID 16682971, PMID 16141072